Arginine and proline metabolism in Lactobacillus rapi DSM 19907 JCM 15042
Subsystem of EMBL GEMs Lactobacillus rapi DSM 19907 JCM 15042, a genome-scale metabolic model of Lactobacillus rapi DSM 19907 JCM 15042. It holds 20 reactions and 15 genes.
The model file names no subsystems; reactions are grouped by the subsystem or pathway that their identifiers have in BiGG, VMH, KEGG or MetaCyc, so a group may be only a fragment of its pathway.

- N2-Acetyl-L-ornithine + 2-Oxoglutarate <-> N-Acetyl-L-glutamate 5-semialdehyde + L-Glutamate in the cytosol. Acetylornithine transaminase (EC 2.6.1.11), encoded by WP_054748892.1.
- N-Acetyl-L-glutamate 5-semialdehyde + NADP+ + Phosphate <-> N-Acetyl-L-glutamyl 5-phosphate + H+ + NADPH in the cytosol. N-acetyl-g-glutamyl-phosphate reductase (EC 1.2.1.38), encoded by WP_056983253.1.
- N-Acetyl-L-glutamate 5-semialdehyde + H2O -> Acetate + L-Glutamate 5-semialdehyde in the cytosol. N-acetylornithine deacetylase, no gene assigned.
- L-Glutamate 5-semialdehyde -> 1-Pyrroline-5-carboxylate + H+ + H2O in the cytosol. L-glutamate 5-semialdehyde dehydratase (spontaneous), spontaneous (no gene).
- 1-Pyrroline-5-carboxylate + 2 H+ + NADPH -> NADP+ + L-Proline in the cytosol. Pyrroline-5-carboxylate reductase (EC 1.5.1.2), encoded by WP_054748385.1.
- 1-Pyrroline-5-carboxylate + 2 H+ + NADH -> NAD+ + L-Proline in the cytosol. Pyrroline-5-carboxylate reductase(nadh) (EC 1.5.99.8), encoded by WP_054748385.1.
- Acetyl-CoA + L-Glutamate -> N-Acetyl-L-glutamate + CoA + H+ in the cytosol. N-acetylglutamate synthase (EC 2.3.1.1), encoded by WP_056983252.1.
- N-Acetyl-L-glutamate + ATP -> N-Acetyl-L-glutamyl 5-phosphate + ADP in the cytosol. Acetylglutamate kinase (EC 2.7.2.8), encoded by WP_054748893.1.
- ATP + L-Glutamate -> ADP + L-Glutamate 5-phosphate in the cytosol. Glutamate 5-kinase (EC 2.7.2.11), encoded by WP_056981471.1.
- L-Glutamate 5-phosphate + H+ + NADPH -> L-Glutamate 5-semialdehyde + NADP+ + Phosphate in the cytosol. Glutamate-5-semialdehyde dehydrogenase (EC 1.2.1.41), encoded by WP_054747905.1.
- 2 ATP + L-Glutamine + H2O + Bicarbonate -> 2 ADP + Carbamoyl phosphate + L-Glutamate + 2 H+ + Phosphate in the cytosol. Carbamoyl-phosphate synthase (glutamine-hydrolysing) (EC 6.3.5.5), encoded by WP_056982603.1 or (WP_054747853.1 and WP_056981728.1) or (WP_054747853.1 and WP_056982740.1).
- Carbamoyl phosphate + Ornithine <-> L-Citrulline + H+ + Phosphate in the cytosol. Ornithine carbamoyltransferase (EC 2.1.3.3), encoded by WP_054748963.1.
- L-Aspartate + ATP + L-Citrulline -> AMP + N(omega)-(L-Arginino)succinate + H+ + Diphosphate in the cytosol. Argininosuccinate synthase (EC 6.3.4.5), encoded by WP_056981579.1.
- N(omega)-(L-Arginino)succinate <-> L-Arginine + Fumarate in the cytosol. Argininosuccinate lyase (EC 4.3.2.1), encoded by WP_056981581.1.
- 5-Methylthio-D-ribose + ATP -> ADP + H+ + 5-Methylthio-5-deoxy-D-ribose 1-phosphate in the cytosol. 5-methylthioribose kinase (EC 2.7.1.100), no gene assigned.
- 5-Methylthio-5-deoxy-D-ribose 1-phosphate <-> 5-Methylthio-5-deoxy-D-ribulose 1-phosphate in the cytosol. 5-methylthioribose-1-phosphate isomerase (EC 5.3.1.23), no gene assigned.
- 5-Methylthio-5-deoxy-D-ribulose 1-phosphate -> H2O + 2,3-diketo-5-methylthio-1-phosphopentane in the cytosol. 5-Methylthio-5-deoxy-D-ribulose 1-phosphate dehydratase (EC 4.2.1.109), no gene assigned.
- 3 H2O + 2 NAD+ + 2,3-diketo-5-methylthio-1-phosphopentane -> Formate + 4 H+ + 2 NADH + Phosphate + 2-keto-4-methylthiobutyrate in the cytosol. 2,3-diketo-5-methylthio-1-phosphopentane degradation reaction, no gene assigned.
- H2O + NAD+ + Succinic semialdehyde -> 2 H+ + NADH + Succinate in the cytosol. Succinate-semialdehyde dehydrogenase (NAD) (EC 1.2.1.24), encoded by WP_056981822.1.
- H2O + NADP+ + Succinic semialdehyde -> 2 H+ + NADPH + Succinate in the cytosol. Succinate-semialdehyde dehydrogenase (NADP) (EC 1.2.1.79), encoded by WP_056981822.1.